One subsystem of Bifidobacterium_18 (cgj-tang/MAMBO_MCMC_run), a genome-scale metabolic model of an organism or community that the file does not name: 6 reactions and 5 genes.
The model file names no subsystems; reactions are grouped by the subsystem or pathway that their identifiers have in BiGG, VMH, KEGG or MetaCyc, so a group may be only a fragment of its pathway.

- H2O + Bactoprenyl diphosphate => Phosphate + H+ + Undecaprenylphosphate in the cytosol_0. Undecaprenyl-diphosphate phosphohydrolase (EC 3.6.1.27), encoded by kb|g.3517.peg.417.
- Undecaprenylphosphate + UDP-N-acetylmuramoyl-L-alanyl-D-glutamyl-6-carboxy-L-lysyl-D-alanyl- D-alanine <=> UMP + Undecaprenyl-diphospho-N-acetylmuramoyl-L-alanyl-D-glutamyl-meso-2-6-diaminopimeloyl-D-alanyl-D-alanine in the cytosol_0. UDPMurAc(oyl-L-Ala-D-gamma-Glu-L-Lys-D-Ala-D-Ala):undecaprenyl- (EC 2.7.8.13), encoded by kb|g.3517.peg.283.
- Undecaprenylphosphate + UDPMurAc(oyl-L-Ala-D-gamma-Glu-L-Lys-D-Ala-D-Ala) <=> UMP + MurAc(oyl-L-Ala-D-gamma-Glu-L-Lys-D-Ala-D-Ala)-diphospho- undecaprenol in the cytosol_0. UDPMurAc(oyl-L-Ala-D-gamma-Glu-L-Lys-D-Ala-D-Ala):undecaprenyl- (EC 2.7.8.13), encoded by kb|g.3517.peg.283.
- UDP-N-acetylglucosamine + MurAc(oyl-L-Ala-D-gamma-Glu-L-Lys-D-Ala-D-Ala)-diphospho- undecaprenol <=> UDP + Undecaprenyl-diphospho-N-acetylmuramoyl-(N-acetylglucosamine)-L-alanyl-gamma-D-glutamyl-L-lysyl-D-alanyl-D-alanine in the cytosol_0. UDP-N-acetylglucosamine-N-acetylmuramyl-(pentapeptide)pyrophosphoryl-undecaprenol N-acetylglucosamine transferase (EC 2.4.1.227), encoded by kb|g.3517.peg.373.
- ATP + NH3 + Undecaprenyl-diphospho-N-acetylmuramoyl-(N-acetylglucosamine)-L-alanyl-gamma-D-glutamyl-L-lysyl-D-alanyl-D-alanine => ADP + Phosphate + H+ + Undecaprenyl-diphospho-N-acetylmuramoyl-(N-acetylglucosamine)-L-alanyl-D-isoglutaminyl-L-lysyl-D-alanyl-D-alanine in the cytosol_0. Undecaprenyl-diphospho-N-acetylmuramoyl-(N-acetylglucosamine)- (EC 6.3.5.-), encoded by (kb|g.3517.peg.164) or (kb|g.3517.peg.895).
- UDP-N-acetylglucosamine + Undecaprenyl-diphospho-N-acetylmuramoyl-L-alanyl-D-glutamyl-meso-2-6-diaminopimeloyl-D-alanyl-D-alanine <=> UDP + Undecaprenyl-diphospho-N-acetylmuramoyl--N-acetylglucosamine-L-ala-D-glu-meso-2-6-diaminopimeloyl-D-ala-D-ala in the cytosol_0. UDP-N-acetylglucosamine-N-acetylmuramyl-(pentapeptide)pyrophosphoryl-undecaprenol N-acetylglucosamine transferase (EC 2.4.1.227), encoded by kb|g.3517.peg.373.

Subsystem: Peptidoglycan biosynthesis